A KEGG organism pathway
Organism: Vibrio sp. dhg (Prokaryotes > Bacteria > other Gammaproteobacteria > Vibrio)
Projected from a reference pathway through KEGG orthologs, so not all of it need apply to this organism.
Only part of this genome's gene assignments is listed here.

Reaction sequence 1
1. Acetyl-CoA <=> Acetyl phosphate. Acetyl-CoA + Orthophosphate <=> CoA + Acetyl phosphate (R00230, EC 2.3.1.8). Catalysed by phosphate acetyltransferase: pta (DBX26_24140); phosphate acetyltransferase: DBX26_09720.
2. Acetyl phosphate <=> Acetate. ATP + Acetate <=> ADP + Acetyl phosphate (R00315, EC 2.7.2.1). Catalysed by acetate kinase: DBX26_09715, DBX26_24255.

Reaction sequence 2 (genes listed for only part of it)
1. Acetyl-CoA => Pyruvate. Reaction R01196 or R10866.
2. Pyruvate => Phosphoenolpyruvate. ATP + Pyruvate + H2O <=> AMP + Phosphoenolpyruvate + Orthophosphate (R00199, EC 2.7.9.2). Catalysed by pyruvate, water dikinase: DBX26_16045, DBX26_19865.
3. Phosphoenolpyruvate => Oxaloacetate. Orthophosphate + Oxaloacetate <=> H2O + Phosphoenolpyruvate + CO2 (R00345, EC 4.1.1.31). Catalysed by phosphoenolpyruvate carboxylase: DBX26_13760.
4. Oxaloacetate => (S)-Malate. (S)-Malate + NAD+ <=> Oxaloacetate + NADH + H+ (R00342, EC 1.1.1.37). Catalysed by malate dehydrogenase: DBX26_01465.
5. (S)-Malate <=> Fumarate. (S)-Malate <=> Fumarate + H2O (R01082, EC 4.2.1.2). Catalysed by fumarate hydratase, class I: DBX26_08810; fumarate hydratase, class II: aspA (DBX26_14305).
6. Fumarate <=> Succinate. Quinone + Succinate <=> Hydroquinone + Fumarate (R02164, EC 1.3.5.1). Catalysed by succinate dehydrogenase flavoprotein subunit: DBX26_04090; succinate dehydrogenase iron-sulfur subunit: sdhB (DBX26_04095); succinate dehydrogenase membrane anchor subunit: sdhD (DBX26_04085); succinate dehydrogenase flavoprotein subunit: frdA (DBX26_14170); succinate dehydrogenase iron-sulfur subunit: DBX26_14175; succinate dehydrogenase subunit D: DBX26_14185.
7. Succinate => Succinyl-CoA. ATP + Succinate + CoA <=> ADP + Orthophosphate + Succinyl-CoA (R00405, EC 6.2.1.5). Catalysed by succinyl-CoA synthetase alpha subunit: DBX26_04115; succinyl-CoA synthetase beta subunit: DBX26_04110.
8. Succinyl-CoA => 2-Oxoglutarate. Reaction R01197.
9. 2-Oxoglutarate => Isocitrate. Isocitrate + NADP+ <=> 2-Oxoglutarate + CO2 + NADPH + H+ (R00267, EC 1.1.1.42). Catalysed by isocitrate dehydrogenase: DBX26_04980.
10. Isocitrate => cis-Aconitate. Isocitrate <=> cis-Aconitate + H2O (R01900, EC 4.2.1.3). Catalysed by aconitate hydratase 2 / 2-methylisocitrate dehydratase: acnB (DBX26_12190); aconitate hydratase A / 2-methylisocitrate dehydratase: acnA (DBX26_18895).
11. cis-Aconitate => Citrate. Citrate <=> cis-Aconitate + H2O (R01325, EC 4.2.1.3). Catalysed by aconitate hydratase 2 / 2-methylisocitrate dehydratase: acnB; aconitate hydratase A / 2-methylisocitrate dehydratase: acnA.
12. Citrate => (3S)-Citryl-CoA. Reaction R01322.
13. (3S)-Citryl-CoA => Oxaloacetate + Acetyl-CoA. Reaction R00354.

Further reactions
* Acetyl-CoA => Malonyl-CoA. ATP + Acetyl-CoA + HCO3- <=> ADP + Orthophosphate + Malonyl-CoA (R00742, EC 6.4.1.2). Catalysed by acetyl-CoA carboxylase, biotin carboxylase subunit: accC (DBX26_14345); acetyl-CoA carboxylase carboxyl transferase subunit alpha: DBX26_10750; acetyl-CoA carboxylase carboxyl transferase subunit beta: DBX26_10165, DBX26_18330.
* Acetoacetyl-CoA => Acetyl-CoA. 2 Acetyl-CoA <=> CoA + Acetoacetyl-CoA (R00238, EC 2.3.1.9). Catalysed by acetyl-CoA C-acetyltransferase: DBX26_15825, DBX26_17895, DBX26_19260.
* Formate + Tetrahydrofolate => 10-Formyltetrahydrofolate. Tetrahydrofolate + Formate + ATP <=> ADP + Orthophosphate + 10-Formyltetrahydrofolate (R00943, EC 6.3.4.3). Catalysed by formate--tetrahydrofolate ligase: DBX26_16345.
* 10-Formyltetrahydrofolate => 5,10-Methenyltetrahydrofolate. 5,10-Methenyltetrahydrofolate + H2O <=> 10-Formyltetrahydrofolate + H+ (R01655, EC 3.5.4.9). Catalysed by methylenetetrahydrofolate dehydrogenase (NADP+) / methenyltetrahydrofolate cyclohydrolase: DBX26_04255.
* 5,10-Methenyltetrahydrofolate => 5,10-Methylenetetrahydrofolate. 5,10-Methylenetetrahydrofolate + NADP+ <=> 5,10-Methenyltetrahydrofolate + NADPH (R01220, EC 1.5.1.5). Catalysed by methylenetetrahydrofolate dehydrogenase (NADP+) / methenyltetrahydrofolate cyclohydrolase: DBX26_04255.
* 5,10-Methylenetetrahydrofolate => 5-Methyltetrahydrofolate. 5-Methyltetrahydrofolate + NAD+ <=> 5,10-Methylenetetrahydrofolate + NADH + H+ (R07168, EC 1.5.1.54). Catalysed by methylenetetrahydrofolate reductase (NADH): metF (DBX26_13770).
* Acetate => Acetyl-CoA. ATP + Acetate + CoA <=> AMP + Diphosphate + Acetyl-CoA (R00235, EC 6.2.1.1). Catalysed by acetyl-CoA synthetase: acs (DBX26_14330), DBX26_16065.

Name of this pathway: Carbon fixation pathways in prokaryotes - Vibrio sp. dhg
KEGG pathway vid00720
Class: Metabolism > Energy metabolism

Carbon fixation is an important pathway for autotrophs living in various environments. Plants and cyanobacteria fix CO2 as organic compounds using solar energy mainly by the reductive pentose phosphate cycle (also called Calvin cycle, Calvin-Benson cycle, or Calvin-Benson-Bassham cycle). There are, at least, five additional carbon fixation pathways known to exist in autotrophic bacteria and archaea, which differ in reducing compounds, energy source, and oxygen sensitivity of enzymes. (i) The reductive citric acid cycle (Arnon-Buchanan cycle) is found in microaerophiles and anaerobes, such as green sulfur bacteria. In one complete turn of this cycle, four molecules of CO2 are fixed by the enzymes that are sensitive to oxygen, resulting in the production of one molecule of oxaloacetate, which is itself an intermediate of the cycle. (ii) The reductive acetyl-CoA pathway (Wood-Ljungdahl pathway) is found in strictly anaerobic bacteria and archaea (Proteobacteria, Planctomycetes, Spirochaetes, and Euryarchaeota), some of which are methane-forming. A bifunctional enzyme, carbon monoxide dehydrogenase/acetyl-CoA synthase, catalyzes the reactions from CO2 to CO and from CO2 to a methyl group, and then to generate acetyl-CoA. (iii) The 3-hydroxypropionate bicycle is found in some green non-sulphur bacteria of the family Chloroflexaceae. In one complete turn of this bicycle, three molecules of bicarbonate are converted into one molecule of pyruvate. In addition, this bicycle provides the secondary benefit of useful intermediates for biosynthesis: acetyl-CoA, glyoxylate, and succinyl-CoA. (iv) The hydroxypropionate-hydroxybutyrate cycle is found in aerobic Crenarchaeota, Acidianus, Metallosphaera, and Sulfolobales. Some of the intermediates and the carboxylation reactions are the same as in the 3-hydroxypropionate bicycle. One complete turn of this cycle generates two molecules of acetyl-CoA, one of which is reutilized in the the cycle and the other is removed for cell material biosynthesis. (v) The dicarboxylate-hydroxybutyrate cycle was named after its intermediates: succinate (a kind of dicarboxylate) and hydroxybutyrate. This cycle has been found only in Ignicoccus hospitals, a strictly anaerobic hyperthermophilic archaea. Recent genome study suggests that this cycle may exist in Desulfurococcales (to which Ignicoccus belongs) and Thermoproteales (a taxon close to the origin of archaea). The first half of the cycle, from acetyl-CoA to succinate-CoA, corresponds to the reductive citric acid cycle and the latter half of the cycle, from succinate-CoA to two molecules of acetyl-CoA, corresponds to the hydroxypropionate-hydroxybutyrate cycle.

Modules complete in this genome
* Phosphate acetyltransferase-acetate kinase pathway, acetyl-CoA => acetate (M00579)
